One subsystem of EMBL GEMs Bacillus licheniformis DSM 13 ATCC 14580 ATCC 14580 DSM 13, a genome-scale metabolic model of Bacillus licheniformis DSM 13 ATCC 14580 ATCC 14580 DSM 13: 4 reactions and 9 genes.
The model file names no subsystems; reactions are grouped by the subsystem or pathway that their identifiers have in BiGG, VMH, KEGG or MetaCyc, so a group may be only a fragment of its pathway.

reaction | equation | compartment | EC | gene rule | PMID
Fatty acid biosynthesis (n-C14:1) | Dodecanoyl-ACP (n-C12:0ACP) + 2 H+ + Malonyl-[acyl-carrier protein] + NADPH → Acyl carrier protein + CO2 + H2O + NADP+ + Cis-tetradec-7-enoyl-[acyl-carrier protein] (n-C14:1) | cytosol | - | - | -
B-ketoacyl synthetase (octadecanoate) | Acetyl-CoA + 23 H+ + 8 Malonyl-CoA + 16 NADPH → 8 CO2 + 9 CoA + 7 H2O + 16 NADP+ + Octadecanoate (n-C18:0) | cytosol | 2.3.1.41 | (WP_003178994.1 and fabI and fabD and fabG and fabF and SR852_RS18845) or (fabL and fabD and fabG and fabZ and fabF and SR852_RS19495) | -
B-ketoacyl synthetase (n-C18:1) | Acetyl-CoA + 22 H+ + 8 Malonyl-CoA + 15 NADPH → 8 CO2 + 9 CoA + 7 H2O + 15 NADP+ + Octadecenoate (n-C18:1) | cytosol | - | (WP_003178994.1 and fabI and fabD and fabG and fabF and SR852_RS18845) or (fabL and fabD and fabG and fabZ and fabF and SR852_RS19495) | -
B-ketoacyl synthetase (n-C16:1) | Acetyl-CoA + 19 H+ + 7 Malonyl-CoA + 13 NADPH → 7 CO2 + 8 CoA + 6 H2O + Hexadecenoate (n-C16:1) + 13 NADP+ | cytosol | - | (WP_003178994.1 and fabI and fabD and fabG and fabF and SR852_RS18845) or (fabL and fabD and fabG and fabZ and fabF and SR852_RS19495) | -

Genes: WP_003178994.1, fabI, fabD, fabG, fabF, SR852_RS18845, fabL, fabZ, SR852_RS19495

Subsystem: Fatty acid synthesis